# Selenocompound metabolism - Marinomonas sp. THO17
KEGG pathway math00450
Organism: Marinomonas sp. THO17 (Prokaryotes > Bacteria > other Gammaproteobacteria > Marinomonas)
Derived from the reference map by orthology, which does not show that the pathway is active here.
Only part of this genome's gene assignments is listed here.
Class: Metabolism > Metabolism of other amino acids

Reactions:
* L-Selenocysteine => L-Alanine + Hydrogen selenide. L-Selenocysteine + Reduced acceptor <=> Hydrogen selenide + L-Alanine + Acceptor (R03599, EC 4.4.1.16). Catalysed by cysteine desulfurase / selenocysteine lyase: THO17_23150, THO17_33500.
* Selenate => Adenylyl selenate. ATP + Selenate <=> Diphosphate + Adenylyl selenate (R04929, EC 2.7.7.4). Catalysed by sulfate adenylyltransferase subunit 1: cysN (THO17_04070); sulfate adenylyltransferase subunit 2: cysD (THO17_04060).
* L-Selenocysteine => L-Selenocystathionine. O-Phosphorylhomoserine + L-Selenocysteine <=> L-Selenocystathionine + Orthophosphate (R04944, EC 2.5.1.48). Catalysed by cystathionine gamma-synthase: megL (THO17_28540).
* Selenohomocysteine => L-Selenomethionine. Selenohomocysteine + 5-Methyltetrahydropteroyltri-L-glutamate <=> L-Selenomethionine + Tetrahydropteroyltri-L-glutamate (R09365, EC 2.1.1.13, 2.1.1.14). Catalysed by 5-methyltetrahydrofolate--homocysteine methyltransferase: metH (THO17_03930); 5-methyltetrahydropteroyltriglutamate--homocysteine methyltransferase: THO17_13670.
* L-Selenomethionine => Selenomethionyl-tRNA(Met). ATP + L-Selenomethionine + tRNA(Met) <=> AMP + Diphosphate + Selenomethionyl-tRNA(Met) (R04773, EC 6.1.1.10). Catalysed by methionyl-tRNA synthetase: metG (THO17_35290).
* L-Selenocysteine => L-Selenocystathionine. O-Succinyl-L-homoserine + L-Selenocysteine <=> L-Selenocystathionine + Succinate (R04946, EC 2.5.1.48). Catalysed by cystathionine gamma-synthase: megL.
* Selenite => Hydrogen selenide. Hydrogen selenide + 3 NADP+ + 3 H2O <=> Selenite + 3 NADPH + 5 H+ (R03596, EC 1.8.1.9). Catalysed by thioredoxin reductase (NADPH): trxB (THO17_32830).
* Methylselenic acid => Methaneselenol. 2 NADPH + 2 H+ + Methylselenic acid <=> 2 NADP+ + 2 H2O + Methaneselenol (R09372, EC 1.8.1.9). Catalysed by thioredoxin reductase (NADPH): trxB.
